AGORA2 Escherichia coli XH001: Nucleotide interconversion
Organism: Escherichia coli XH001
77 reactions and 48 genes.

reaction | equation | compartment | EC | gene rule | PMID
2,3-Cyclic UMP 3-nucleotidohydrolase | 2,3-cyclic UMP(1-) + H2O -> 3-UMP(2-) + H+ | cytosol | 3.1.4.16 | IAM_RS14375 | -
2,3-Cyclic CMP 3-nucleotidohydrolase | 2,3-Cyclic CMP + H2O -> 3-cmp + H+ | cytosol | 3.1.4.16 | IAM_RS14375 | -
2,3-Cyclic AMP 3-nucleotidohydrolase | 2,3-Cyclic AMP + H2O -> 3-AMP(2-) + H+ | cytosol | 3.1.4.16 | IAM_RS14375 | -
2,3-Cyclic GMP 3-nucleotidohydrolase | 2,3-Cyclic GMP + H2O -> 3-GMP + H+ | cytosol | 3.1.4.16 | IAM_RS14375 | -
Adenylate Kinase | AMP + ATP <-> 2 ADP | cytosol | 2.7.4.3 | 1069495.4.1931_17.peg | -
adenylate kinase (Inorganic triphosphate) | AMP + triphosphate(5-) <-> ADP + Diphosphate | cytosol | 2.7.4.3 | IAM_RS13425 | -
Adentylate Kinase (GTP) | AMP + GTP <-> ADP + GDP | cytosol | 2.7.4.10, 2.7.4.4 | 1069495.4.1931_17.peg | -
Adenylate Cyclase | ATP -> 3,5-cyclic AMP(1-) + Diphosphate | cytosol | 4.6.1.1 | (IAM_RS08400 or IAM_RS07955) or (IAM_RS08400 or IAM_RS07955) | -
ADPribose Diphosphatase | ADPribose + H2O -> AMP + 2 H+ + alpha-D-Ribose 5-phosphate | cytosol | 3.6.1.13 | IAM_RS06325 | -
AMP nucleosidase | AMP + H2O -> Adenine + alpha-D-Ribose 5-phosphate | cytosol | 3.2.2.4 | IAM_RS20750 | -
adenine deaminase | Adenine + H2O + H+ -> Hypoxanthine + Ammonium | cytosol | 3.5.4.2 | IAM_RS13915 | -
hypoxanthine dehydrogenase | H2O + Hypoxanthine + NAD+ -> H+ + NADH + Xanthine | cytosol | 1.17.1.4 | IAM_RS05615 or IAM_RS12360 or IAM_RS12365 or IAM_RS12370 | -
Purine-Nucleoside Phosphorylase (Xanthosine) | phosphate + xanthosine <-> alpha-D-Ribose 1-phosphate + Xanthine | cytosol | 2.4.2.-, 2.4.2.1 | IAM_RS09580 or IAM_RS17595 | -
Purine-Nucleoside Phosphorylase (Adenosine) | Adenosine + phosphate <-> Adenine + alpha-D-Ribose 1-phosphate | cytosol | 2.4.2.1 | IAM_RS09580 or IAM_RS17595 | -
Ap4A hydrolase | P(1),P(4)-bis(5-adenosyl) tetraphosphate(4-) + H2O -> 2 ADP + 2 H+ | cytosol | 3.6.1.41 | IAM_RS15930 | -
3, 5-Bisphosphate Nucleotidase | H2O + adenosine 3,5-bismonophosphate(4-) -> AMP + phosphate | cytosol | 3.1.3.7, 3.1.3.97 | IAM_RS14370 | -
ATPcytidine 5-Phosphotransferase | ATP + Cytidine -> ADP + CMP + H+ | cytosol | 2.7.1.213, 2.7.1.48 | IAM_RS07270 | -
cytidine kinase (GTP) | Cytidine + GTP -> CMP + GDP + H+ | cytosol | 2.7.1.213, 2.7.1.48 | IAM_RS07270 | -
Cytidylate Kinase (CMP) | ATP + CMP <-> ADP + CDP | cytosol | 2.7.4.14, 2.7.4.25 | IAM_RS19925 | -
adenylate kinase (CTP) | AMP + CTP <-> ADP + CDP | cytosol | - | 1069495.4.1931_17.peg | -
Nucleoside-Diphosphate Kinase (ATP:CDP) | ATP + CDP <-> ADP + CTP | cytosol | 2.7.4.6 | IAM_RS17025 | -
dCTP deaminase | CTP + H2O + H+ -> Ammonium + UTP | cytosol | 3.5.4.13 | IAM_RS07275 | -
CTP Synthase (NH3) | ATP + Ammonium + UTP -> ADP + CTP + 2 H+ + phosphate | cytosol | 6.3.4.2 | IAM_RS18015 | -
ribonucleoside-triphosphate reductase (CTP) | CTP + Reduced thioredoxin -> dCTP + H2O + Oxidized thioredoxin | cytosol | 1.17.4.2 | IAM_RS14255 | -
adenylate kinase (dCTP) | AMP + dCTP <-> ADP + dCDP | cytosol | - | 1069495.4.1931_17.peg | -
Cytidylate Kinase (dCMP) | ATP + dCMP <-> ADP + dCDP | cytosol | 2.7.4.13, 2.7.4.14, 2.7.4.25 | IAM_RS19925 | -
Nucleoside-Diphosphate Kinase (ATP:dCDP) | ATP + dCDP <-> ADP + dCTP | cytosol | 2.7.4.6 | IAM_RS17025 | -
dCTP deaminase | dCTP + H2O + H+ -> dUTP + Ammonium | cytosol | 3.5.4.13 | IAM_RS07275 | -
adenylate kinase (dUTP) | AMP + dUTP <-> ADP + dUDP | cytosol | - | 1069495.4.1931_17.peg | -
Nucleoside-Diphosphate Kinase (ATP:dUDP) | ATP + dUDP <-> ADP + dUTP | cytosol | 2.7.4.6 | IAM_RS17025 | -
UTPcytidine 5-phosphotransferase | Cytidine + UTP -> CMP + H+ + UDP | cytosol | 2.7.1.48 | IAM_RS07270 | -
Nucleoside-Diphosphate Kinase (ATP:UDP) | ATP + UDP <-> ADP + UTP | cytosol | 2.7.4.6 | 1069495.4.1186_16.peg | -
ribonucleoside-triphosphate reductase (UTP) | Reduced thioredoxin + UTP -> dUTP + H2O + Oxidized thioredoxin | cytosol | 1.17.4.2 | IAM_RS14255 | -
Uridine triphosphate:AMP phosphotransferase | AMP + UTP <-> ADP + UDP | cytosol | 2.7.4.10 | 1069495.4.1931_17.peg | -
Ribonucleoside-Diphosphate Reductase (CDP) | CDP + Reduced thioredoxin -> dCDP + H2O + Oxidized thioredoxin | cytosol | 1.17.4.1 | IAM_RS18835 or (IAM_RS18545 and IAM_RS18550 and IAM_RS18540) or IAM_RS18830 | -
Deoxyguanylate Kinase (dGMP:ATP) | ATP + dGMP <-> ADP + dGDP | cytosol | 2.7.4.12, 2.7.4.13, 2.7.4.8 | IAM_RS14010 or IAM_RS04755 | -
adenylate kinase (dGTP) | AMP + dGTP <-> ADP + dGDP | cytosol | - | 1069495.4.1931_17.peg | -
Nucleoside-Diphosphate Kinase (ATP:dGDP) | ATP + dGDP <-> ADP + dGTP | cytosol | 2.7.4.6 | IAM_RS17025 | -
Deoxyuridine Kinase (ATP:Deoxyuridine) | ATP + Deoxyuridine -> ADP + dUMP + H+ | cytosol | 2.7.1.145, 2.7.1.21 | IAM_RS15310 | -
Thymidylate Synthase | dUMP + 5,10-Methylenetetrahydrofolate -> 7,8-Dihydrofolate + dTMP | cytosol | 2.1.1.45 | 1069495.4.1030_20.peg | -
DTMP Kinase | ATP + dTMP -> ADP + dTDP | cytosol | 2.7.4.12, 2.7.4.13, 2.7.4.9 | IAM_RS10525 | -
adenylate kinase (dTTP) | AMP + dTTP <-> ADP + dTDP | cytosol | - | 1069495.4.1931_17.peg | -
Nucleoside-Diphosphate Kinase (ATP:dTDP) | ATP + dTDP <-> ADP + dTTP | cytosol | 2.7.4.6 | IAM_RS17025 | -
Deoxyuridine Phosphorylase | Deoxyuridine + phosphate <-> 2-Deoxy-D-ribose 1-phosphate + uracil | cytosol | 2.4.2.1, 2.4.2.2, 2.4.2.3, 2.4.2.4 | IAM_RS09580 | -
guanosine-5-triphosphate,3-diphosphate diphosphatase | Guanosine 3-diphosphate 5-triphosphate + H2O -> H+ + phosphate + Guanosine 3,5-bis(diphosphate) | cytosol | 3.6.1.40 | IAM_RS08100 | -
guanosine-3,5-bis(diphosphate) 3-diphosphatase | H2O + Guanosine 3,5-bis(diphosphate) -> GDP + Diphosphate | cytosol | 3.1.7.2 | IAM_RS17995 or IAM_RS14000 | -
Inosine hydrolase | H2O + Inosine -> Hypoxanthine + D-ribose | cytosol | 3.2.2.8 | IAM_RS15830 or IAM_RS11615 | -
Nucleoside-Diphosphate Kinase (ATP:GDP) | ATP + GDP <-> ADP + GTP | cytosol | 2.7.4.6 | IAM_RS17025 | -
5-Nucleotidase (dAMP) | dAMP(2-) + H2O -> 2-deoxyadenosine + phosphate | cytosol | 3.1.3.5, 3.1.3.89 | IAM_RS13455 | -
Deoxyadenosine Deaminase | 2-deoxyadenosine + H2O + H+ -> Deoxyinosine + Ammonium | cytosol | 3.5.4.4 | IAM_RS22470 | -
5-Nucleotidase (AMP) | AMP + H2O -> Adenosine + phosphate | cytosol | 3.1.3.5 | IAM_RS13455 | -
5-Nucleotidase (dGMP) | dGMP + H2O -> Deoxyguanosine + phosphate | cytosol | 3.1.3.5, 3.1.3.89 | IAM_RS13455 | -
Ribonucleoside-Diphosphate Reductase (ADP) | ADP + Reduced thioredoxin -> dADP + H2O + Oxidized thioredoxin | cytosol | 1.17.4.1 | IAM_RS18835 or (IAM_RS18540 and IAM_RS18545 and IAM_RS18550) or IAM_RS18830 | -
adenylate kinase (dATP) | AMP + dATP <-> ADP + dADP | cytosol | - | 1069495.4.1931_17.peg | -
guanylate kinase (GMPdATP) | dATP + GMP <-> dADP + GDP | cytosol | 2.7.4.8 | IAM_RS14010 or IAM_RS04755 | -
Nucleoside-Diphosphate Kinase (ATP:dADP) | ATP + dADP <-> ADP + dATP | cytosol | 2.7.4.6 | IAM_RS17025 | -
ATP:AMP Phosphotransferase Ec:2.7.4.11 | ATP + dAMP(2-) <-> ADP + dADP | cytosol | 2.7.4.11 | IAM_RS13425 | -
Ribonucleoside-Diphosphate Reductase (GDP) | GDP + Reduced thioredoxin -> dGDP + H2O + Oxidized thioredoxin | cytosol | 1.17.4.1 | IAM_RS18835 or (IAM_RS18540 and IAM_RS18550 and IAM_RS18545) or IAM_RS18830 | -
Ribonucleoside-Diphosphate Reductase (UDP) | Reduced thioredoxin + UDP -> dUDP + H2O + Oxidized thioredoxin | cytosol | 1.17.4.1 | IAM_RS18835 or (IAM_RS18550 and IAM_RS18545 and IAM_RS18540) or IAM_RS18830 | -
ribonucleoside-triphosphate reductase (ATP) | ATP + Reduced thioredoxin -> dATP + H2O + Oxidized thioredoxin | cytosol | 1.17.4.2 | IAM_RS14255 | -
ribonucleoside-triphosphate reductase (GTP) | GTP + Reduced thioredoxin -> dGTP + H2O + Oxidized thioredoxin | cytosol | 1.17.4.2 | IAM_RS14255 | -
Sulfate Adenylyltransferase | ATP + H+ + sulfate -> 5-adenylyl sulfate(2-) + Diphosphate | cytosol | 2.7.7.4 | 1069495.4.949_9.peg or 1069495.4.950_10.peg | -
Adenylyl-Sulfate Kinase | 5-adenylyl sulfate(2-) + ATP -> ADP + H+ + Phosphoadenosine phosphosulfate | cytosol | 2.7.1.25 | 1069495.4.948.peg | -
Thymidine Kinase (ATP:Thymidine) | ATP + Thymidine -> ADP + dTMP + H+ | cytosol | 2.7.1.145, 2.7.1.21 | IAM_RS15310 | -
UMP Kinase | ATP + UMP <-> ADP + UDP | cytosol | 2.7.4.14, 2.7.4.22, 2.7.4.4 | - | -
Adenylosuccinate Synthase | L-aspartate + GTP + IMP -> N6-(1,2-Dicarboxyethyl)-AMP + GDP + 2 H+ + phosphate | cytosol | 6.3.4.4 | 1069495.4.1701.peg | -
ITPcytidine 5-phosphotransferase | Cytidine + ITP(3-) -> CMP + H+ + IDP(3-) | cytosol | 2.7.4.14 | IAM_RS19925 | -
Nucleoside-Diphosphate Kinase (ATP:IDP) | ATP + IDP(3-) <-> ADP + ITP(3-) | cytosol | 2.7.4.6 | IAM_RS17025 | -
Guanylate Kinase (GMP:ATP) | ATP + GMP <-> ADP + GDP | cytosol | 2.7.4.8 | IAM_RS04755 or IAM_RS14010 | -
GMP Reductase | GMP + 2 H+ + NADPH -> IMP + NADP+ + Ammonium | cytosol | 1.7.1.7 | 1069495.4.1362.peg | -
IMP Dehydrogenase | H2O + IMP + NAD+ -> H+ + NADH + Xanthosine 5-phosphate | cytosol | 1.1.1.205 | 1069495.4.1174_19.peg | -
GMP Synthase | ATP + L-glutamine + H2O + Xanthosine 5-phosphate -> AMP + L-glutamate + GMP + 2 H+ + Diphosphate | cytosol | 6.3.5.2 | 1069495.4.1175_17.peg | -
5-Nucleotidase (GMP) | GMP + H2O -> Guanosine + phosphate | cytosol | 3.1.3.5 | IAM_RS13455 | -
Guanosine ribohydrolase | Guanosine + H2O -> Guanine + D-ribose | cytosol | 3.2.2.1 | IAM_RS15830 or IAM_RS11615 | -
guanosine kinase | ATP + Guanosine -> ADP + GMP + H+ | cytosol | 2.7.1.73 | IAM_RS13440 | -
5-Nucleotidase (XMP) | H2O + Xanthosine 5-phosphate -> phosphate + xanthosine | cytosol | 3.1.3.5 | IAM_RS13455 | -
Xanthosine hydrolase | H2O + xanthosine -> D-ribose + Xanthine | cytosol | 3.2.2.8 | IAM_RS15830 or IAM_RS11615 | -

Genes: IAM_RS14375, IAM_RS13915, 1069495.4.1931_17.peg, IAM_RS13425, IAM_RS08400, IAM_RS07955, IAM_RS06325, 1069495.4.948.peg, 1069495.4.1701.peg, IAM_RS20750, IAM_RS15930, IAM_RS14370, IAM_RS18015, IAM_RS07270, IAM_RS19925, IAM_RS22470, IAM_RS07275, IAM_RS14010, IAM_RS04755, IAM_RS10525, IAM_RS15310, IAM_RS09580, 1069495.4.1362.peg, 1069495.4.1175_17.peg, IAM_RS15830, IAM_RS11615, IAM_RS13440, IAM_RS08100, IAM_RS05615, IAM_RS12360, IAM_RS12365, IAM_RS12370, 1069495.4.1174_19.peg, IAM_RS17025, 1069495.4.1186_16.peg, IAM_RS13455, IAM_RS17995, IAM_RS14000, IAM_RS17595, IAM_RS18835, IAM_RS18540, IAM_RS18545, IAM_RS18550, IAM_RS18830, IAM_RS14255, 1069495.4.949_9.peg, 1069495.4.950_10.peg, 1069495.4.1030_20.peg